. (ModelSEED/MicrobiomeNotebooks): Valine, leucine and isoleucine biosynthesis
Organism: Marvinbryantia formatexigens DSM 14469
13 reactions and 11 genes.
The model file names no subsystems; reactions are grouped by the subsystem or pathway that their identifiers have in BiGG, VMH, KEGG or MetaCyc, so a group may be only a fragment of its pathway.

- NADP + 2,3-Dihydroxy-3-methylvalerate <=> NADPH + H+ + (R)-3-Hydroxy-3-methyl-2-oxopentanoate in the cytosol. (R)-2,3-Dihydroxy-3-methylpentanoate:NADP+ oxidoreductase (isomerizing) (EC 1.1.1.86), encoded by GEHMID_18280 or GEHMID_18280 or GEHMID_18280.
- 2-Aceto-2-hydroxybutanoate <=> (R)-3-Hydroxy-3-methyl-2-oxopentanoate in the cytosol. (S)-2-Aceto-2-hydroxybutanoate:NADP+ oxidoreductase (isomerizing) (EC 1.1.1.86, 5.4.99.3), encoded by GEHMID_18280 or GEHMID_18280 or GEHMID_18280.
- 3-Isopropylmalate <=> H2O + 2-Isopropylmaleate in the cytosol. 3-Isopropylmalate hydro-lyase (EC 4.2.1.33), encoded by GEHMID_18295 and GEHMID_18290.
- 2-Isopropylmalate <=> H2O + 2-Isopropylmaleate in the cytosol. 2-Isopropylmalate hydro-lyase (EC 4.2.1.33), encoded by GEHMID_18295 or GEHMID_18290.
- NAD + 3-Isopropylmalate <=> NADH + H+ + 2-isopropyl-3-oxosuccinate in the cytosol. 3-Isopropylmalate:NAD+ oxidoreductase (EC 1.1.1.85), encoded by GEHMID_20270.
- H+ + 2-isopropyl-3-oxosuccinate => CO2 + 4MOP in the cytosol. 2-Oxo-4-methyl-3-carboxypentanoate decarboxylation, no gene assigned.
- 2,3-Dihydroxy-3-methylvalerate => H2O + 3MOP in the cytosol. (R)-2,3-Dihydroxy-3-methylpentanoate hydro-lyase (EC 4.2.1.9), encoded by GEHMID_04010 or GEHMID_20265.
- NADH + CO2 + 2-Oxobutyrate <=> NAD + D-erythro-3-Methylmalate in the cytosol. (2R,3S)-3-methylmalate:NAD+ oxidoreductase (EC 1.1.1.85), encoded by GEHMID_20270.
- NADP + 2,3-Dihydroxy-isovalerate <=> NADPH + H+ + 2-Oxo-3-hydroxyisovalerate in the cytosol. (R)-2,3-Dihydroxy-3-methylbutanoate:NADP+ oxidoreductase (isomerizing) (EC 1.1.1.86), encoded by GEHMID_18280 or GEHMID_18280 or GEHMID_18280.
- Pyruvate + H+ + 2-Oxobutyrate => CO2 + 2-Aceto-2-hydroxybutanoate in the cytosol. pyruvate:2-oxobutanoate acetaldehydetransferase (decarboxylating) (EC 2.2.1.6), encoded by (GEHMID_01485 or GEHMID_20260) and (GEHMID_01480 or GEHMID_18275).
- 2 Pyruvate + H+ => CO2 + (2S)-2-hydroxy-2-methyl-3-oxobutanoate in the cytosol. pyruvate:pyruvate acetaldehydetransferase (decarboxylating) (EC 2.2.1.6, 4.1.3.18), encoded by (GEHMID_01485 or GEHMID_20260) and (GEHMID_01480 or GEHMID_18275).
- (2R)-2,3-dihydroxy-3-methylbutanoate => H2O + 3-Methyl-2-oxobutanoate in the cytosol. (R)-2,3-Dihydroxy-3-methylbutanoate hydro-lyase (EC 4.2.1.9), encoded by GEHMID_04010 or GEHMID_20265.
- H2O + Acetyl-CoA + 3-Methyl-2-oxobutanoate => CoA + H+ + 2-Isopropylmalate in the cytosol. acetyl-CoA:3-methyl-2-oxobutanoate C-acetyltransferase (thioester-hydrolysing, carboxymethyl-forming) (EC 2.3.3.13, 4.1.3.12), encoded by GEHMID_18315.

Genes: GEHMID_18315, GEHMID_18280, GEHMID_18295, GEHMID_18290, GEHMID_20270, GEHMID_04010, GEHMID_20265, GEHMID_01485, GEHMID_20260, GEHMID_01480, GEHMID_18275